L-idonate degradation in [Brachyspira] sp. CAG:484 (metagenomic species pangenome msp_0328)
Subsystem of Gut microbiome atlas model msp_0328, a genome-scale metabolic model of [Brachyspira] sp. CAG:484 (metagenomic species pangenome msp_0328). It holds 4 reactions.
The model file names no subsystems; reactions are grouped by the subsystem or pathway that their identifiers have in BiGG, VMH, KEGG or MetaCyc, so a group may be only a fragment of its pathway.

1. D-Gluconate:NAD+ 5-oxidoreductase (rxn01276), EC 1.1.1.69
   NADH + H+ + 5-Dehydrogluconate → NAD + GLCN  (cytosol)

2. D-Gluconate:NADP+ 5-oxidoreductase (rxn01278), EC 1.1.1.69
   NADPH + H+ + 5-Dehydrogluconate → NADP + GLCN  (cytosol)

3. L-Idonate:NAD oxidoreductase (rxn03953), EC 1.1.1.264
   NADH + H+ + 5-Dehydrogluconate → NAD + L-Idonate  (cytosol)

4. L-Idonate:NADP oxidoreductase (rxn03954), EC 1.1.1.128, 1.1.1.264
   NADPH + H+ + 5-Dehydrogluconate → NADP + L-Idonate  (cytosol)